AGORA2 Staphylococcus aureus CN79: Pentose and glucuronate interconversions
Organism: Staphylococcus aureus CN79
3 reactions and 3 genes.

- L-arabinitol + NADP+ <=> L-arabinose + H+ + NADPH in the cytosol. L-arabinitol:NADP oxidoreductase (EC 1.1.1.21), encoded by CN79_RS12670 or CN79_RS07640.
- L-Ribulose 5-phosphate <=> L-Xylulose 5-phosphate in the cytosol. L-ribulose-5-phosphate 3-epimerase (EC 5.1.3.22, 5.-.-.-), encoded by 1242970.3.1157_38.peg.
- H2O + 2 NAD+ + UDPglucose <=> 3 H+ + 2 NADH + UDP-D-glucuronate in the cytosol. UDPglucoseNAD+ oxidoreductase (EC 1.1.1.22), no gene assigned.

Genes: CN79_RS12670, CN79_RS07640, 1242970.3.1157_38.peg